One subsystem of Lactobacillus rhamnosus E800 (Tjmoutinho/Lactobacillus), a genome-scale metabolic model of Lacticaseibacillus rhamnosus: 3 reactions and 1 gene.
The model file names no subsystems; reactions are grouped by the subsystem or pathway that their identifiers have in BiGG, VMH, KEGG or MetaCyc, so a group may be only a fragment of its pathway.

- H2O + NAD + Geranial <-> NADH + 2 H+ + Geranic acid in the cytosol. rxn07875 (EC 1.2.1.-, 1.2.1.86), encoded by 1457191_._3_._peg_._1655.
- H2O + NAD + (R)-(+)-Citronellal <-> NADH + 2 H+ + Citronellate in the cytosol. rxn07876 (EC 1.2.1.-), encoded by 1457191_._3_._peg_._1655.
- H2O + NAD + (S)-(-)-Citronellal <-> NADH + 2 H+ + Citronellate in the cytosol. rxn07885 (EC 1.2.1.-), encoded by 1457191_._3_._peg_._1655.

Subsystem: Geraniol degradation